Butanoate metabolism in Roseburia sp. CAG:471 (metagenomic species pangenome msp_0733)
Subsystem of Gut microbiome atlas model msp_0733, a genome-scale metabolic model of Roseburia sp. CAG:471 (metagenomic species pangenome msp_0733). It holds 8 reactions.
The model file names no subsystems; reactions are grouped by the subsystem or pathway that their identifiers have in BiGG, VMH, KEGG or MetaCyc, so a group may be only a fragment of its pathway.

- NAD + CoA + Butanal => NADH + H+ + Butyryl-CoA in the cytosol. butyraldehyde:NAD+ oxidoreductase (CoA-acetylating) (EC 1.2.1.10, 1.2.1.57), no gene assigned.
- Phosphate + H+ + Butyryl-CoA <=> CoA + Butanoylphosphate in the cytosol. Butanoyl-CoA:orthophosphate butanoyltransferase (EC 2.3.1.19), no gene assigned.
- ADP + Butanoylphosphate => ATP + H+ + Butyrate in the cytosol. ATP:butyrate 1-phosphotransferase (EC 2.7.2.7), no gene assigned.
- NADH + H+ + 4-Oxobutanoate => NAD + 4-Hydroxybutanoate in the cytosol. 4-Hydroxybutanoate:NAD+ oxidoreductase (EC 1.1.1.61), no gene assigned.
- Acetyl-CoA + 4-Hydroxybutanoate <=> Acetate + 4-Hydroxybutyryl-CoA in the cytosol. acetyl-CoA: 4-hydroxybutanoate CoA transferase (EC 2.8.3.-), no gene assigned.
- 4-Hydroxybutyryl-CoA <=> H2O + 3-Butenoyl-CoA in the cytosol. 4-hydroxybutyryl-CoA dehydratase (EC 4.2.1.120), no gene assigned.
- 3-Butenoyl-CoA <=> Crotonyl-CoA in the cytosol. Vinylacetyl-CoA delta3-delta2-isomerase (EC 5.3.3.3), no gene assigned.
- NADH + H+ + DTYL => NAD + ACTN in the cytosol. Acetoin:NAD+ oxidoreductase (EC 1.1.1.5, 1.1.1.4), no gene assigned.